Model Exported from COBRA Toolbox (JunGeng/Microbiota-D3): Glycolysis / Gluconeogenesis
Organism: an organism or community that the file does not name
12 reactions and 13 genes.
The model file names no subsystems; reactions are grouped by the subsystem or pathway that their identifiers have in BiGG, VMH, KEGG or MetaCyc, so a group may be only a fragment of its pathway.

1. ATP:oxaloacetate carboxy-lyase (transphosphorylating), EC 4.1.1.49
   ATP + Oxaloacetate -> ADP + CO2 + Phosphoenolpyruvate  (cytosol)
   Genes: SMU_1389

2. ATP:pyruvate O2-phosphotransferase, EC 2.7.1.40
   ADP + Phosphoenolpyruvate + H+ -> ATP + Pyruvate  (cytosol)
   Genes: SMU_1190

3. (S)-Lactate:NAD+ oxidoreductase, EC 1.1.1.27
   NADH + Pyruvate + H+ <-> NAD + L-Lactate  (cytosol)
   Genes: SMU_1115

4. 2-Phospho-D-glycerate hydro-lyase, EC 4.2.1.11
   2-Phospho-D-glycerate <-> H2O + Phosphoenolpyruvate  (cytosol)
   Genes: SMU_1247

5. alpha-D-Glucose 1-phosphate 1,6-phosphomutase, EC 5.4.2.2
   Glucose-1-phosphate <-> D-glucose-6-phosphate  (cytosol)
   Genes: SMU_1077

6. D-Glyceraldehyde-3-phosphate ketol-isomerase, EC 5.3.1.1
   Glycerone-phosphate <-> Glyceraldehyde3-phosphate  (cytosol)
   Genes: SMU_715

7. D-glyceraldehyde 3-phosphate:NADP+ oxidoreductase, EC 1.2.1.9
   H2O + NADP + Glyceraldehyde3-phosphate -> NADPH + 2 H+ + 3-Phosphoglycerate  (cytosol)
   Genes: SMU_676

8. ATP:3-phospho-D-glycerate 1-phosphotransferase, EC 2.7.2.3
   ADP + 1,3-Bisphospho-D-glycerate <-> ATP + 3-Phosphoglycerate  (cytosol)
   Genes: SMU_361

9. 2-Phospho-D-glycerate 2,3-phosphomutase, EC 5.4.2.11, 5.4.2.12
   3-Phosphoglycerate <-> 2-Phospho-D-glycerate  (cytosol)
   Genes: SMU_596

10. D-Glyceraldehyde-3-phosphate:NAD+ oxidoreductase(phosphorylating), EC 1.2.1.12
   NAD + Phosphate + Glyceraldehyde3-phosphate <-> NADH + H+ + 1,3-Bisphospho-D-glycerate  (cytosol)
   Genes: SMU_360

11. Arbutin 6-phosphate glucohydrolase, EC 3.2.1.86
   H2O + Arbutin 6-phosphate -> D-glucose-6-phosphate + Hydroquinone  (cytosol)
   Genes: SMU_1102 or SMU_1601 or SMU_985

12. Salicin 6-phosphate glucohydrolase, EC 3.2.1.86
   H2O + Salicin 6-phosphate -> D-glucose-6-phosphate + Salicyl alcohol  (cytosol)
   Genes: SMU_1102 or SMU_1601 or SMU_985

Genes: SMU_1190, SMU_1389, SMU_1247, SMU_1115, SMU_1077, SMU_715, SMU_676, SMU_360, SMU_361, SMU_596, SMU_1102, SMU_1601, SMU_985